iCN718 strain model 480119.5: Biotin metabolism
Organism: Acinetobacter baumannii strain 480119.5
6 reactions and 5 genes.

1. 8-amino-7-oxononanoate synthase (AOXSr), EC 2.3.1.47
   L-Alanine + H+ + Pimeloyl-CoA <-> 8-Amino-7-oxononanoate + CO2 + CoA  (cytosol)
   Genes: ABAYE3003

2. Adenosylmethionine-8-amino-7-oxononanoate transaminase (AMAOTr), EC 2.6.1.62
   8-Amino-7-oxononanoate + S-Adenosyl-L-methionine <-> S-Adenosyl-4-methylthio-2-oxobutanoate + 7,8-Diaminononanoate  (cytosol)
   Genes: ABAYE3004

3. Dethiobiotin synthase (DBTS), EC 6.3.3.3
   ATP C10H12N5O13P3 + CO2 + 7,8-Diaminononanoate -> ADP C10H12N5O10P2 + Dethiobiotin + 3 H+ + Phosphate  (cytosol)
   Genes: ABAYE3001

4. Biotin synthase (BTS3r), EC 2.8.1.6
   Dethiobiotin + 2 Sulfur -> Biotin + Hydrogen sulfide  (cytosol)
   Genes: ABAYE2129

5. Biotin acetyl CoA carboxylase ligase (BACCL), EC 6.2.1.11, 6.3.4.10, 6.3.4.11
   ATP C10H12N5O13P3 + Biotin + H+ -> Biotinyl 5 AMP C20H27N7O9PS + Diphosphate  (cytosol)
   Genes: ABAYE3015

6. BACCL2
   Apo carboxylase + Biotinyl 5 AMP C20H27N7O9PS + Holo carboxylase -> AMP C10H12N5O7P  (cytosol)
   Genes: ABAYE3015